2-Oxocarboxylic acid metabolism - Candidatus Absconditicoccus praedator
KEGG pathway aprd01210
Organism: Candidatus Absconditicoccus praedator (Prokaryotes > Bacteria > Bacteria incertae sedis > Absconditicoccus)
Genes are placed on KEGG's reference pathway by orthology. The organism may not use every step.
Class: Pathway map

Reactions:
  3-Methyl-2-oxobutanoic acid <=> L-Valine. L-Valine + 2-Oxoglutarate <=> 3-Methyl-2-oxobutanoic acid + L-Glutamate (R01214, EC 2.6.1.42). Catalysed by branched-chain amino acid aminotransferase: HLG78_05110.
  (S)-3-Methyl-2-oxopentanoic acid <=> L-Isoleucine. L-Isoleucine + 2-Oxoglutarate <=> (S)-3-Methyl-2-oxopentanoic acid + L-Glutamate (R02199, EC 2.6.1.42). Catalysed by branched-chain amino acid aminotransferase: HLG78_05110.
  2-Oxobutanoate <=> (S)-2-Aminobutanoate. (S)-2-Aminobutanoate + 2-Oxoglutarate <=> 2-Oxobutanoate + L-Glutamate (R10991, EC 2.6.1.42). Catalysed by branched-chain amino acid aminotransferase: HLG78_05110.
  4-Methyl-2-oxopentanoate <=> L-Leucine. L-Leucine + 2-Oxoglutarate <=> 4-Methyl-2-oxopentanoate + L-Glutamate (R01090, EC 2.6.1.42). Catalysed by branched-chain amino acid aminotransferase: HLG78_05110.
  Links 2-Oxo-5-methylthiopentanoic acid and Homomethionine. 2-Oxo-5-methylthiopentanoic acid + L-Amino acid <=> Homomethionine + 2-Oxo acid (R08622, EC 2.6.1.-). Catalysed by branched-chain amino acid aminotransferase: HLG78_05110.
  Links 2-Oxo-6-methylthiohexanoic acid and Dihomomethionine. 2-Oxo-6-methylthiohexanoic acid + L-Amino acid <=> Dihomomethionine + 2-Oxo acid (R08626, EC 2.6.1.-). Catalysed by branched-chain amino acid aminotransferase: HLG78_05110.
